Pathway: Phenylalanine, tyrosine and tryptophan biosynthesis - Achromobacter xylosoxidans NH44784-1996
KEGG pathway axo00400
Organism: Achromobacter xylosoxidans NH44784-1996 (Prokaryotes > Bacteria > Betaproteobacteria > Achromobacter)
Projected from a reference pathway through KEGG orthologs, so not all of it need apply to this organism.
Class: Metabolism > Amino acid metabolism

## Shikimate pathway, phosphoenolpyruvate + erythrose-4P => chorismate (module M00022, complete in this genome)
Step 1: Phosphoenolpyruvate + D-Erythrose 4-phosphate => 2-Dehydro-3-deoxy-D-arabino-heptonate 7-phosphate. Phosphoenolpyruvate + D-Erythrose 4-phosphate + H2O <=> 2-Dehydro-3-deoxy-D-arabino-heptonate 7-phosphate + Orthophosphate (R01826, EC 2.5.1.54). Catalysed by 3-deoxy-7-phosphoheptulonate synthase: NH44784_001901, NH44784_046161.
Step 2: 2-Dehydro-3-deoxy-D-arabino-heptonate 7-phosphate => 3-Dehydroquinate. 2-Dehydro-3-deoxy-D-arabino-heptonate 7-phosphate <=> 3-Dehydroquinate + Orthophosphate (R03083, EC 4.2.3.4). Catalysed by 3-dehydroquinate synthase: NH44784_023281.
Step 3: 3-Dehydroquinate <=> 3-Dehydroshikimate. 3-Dehydroquinate <=> 3-Dehydroshikimate + H2O (R03084, EC 4.2.1.10). Catalysed by 3-dehydroquinate dehydratase II: NH44784_015491.
Step 4: 3-Dehydroshikimate <=> Shikimate. Shikimate + NADP+ <=> 3-Dehydroshikimate + NADPH + H+ (R02413, EC 1.1.1.25). Catalysed by shikimate dehydrogenase: NH44784_015601.
Step 5: Shikimate => Shikimate 3-phosphate. ATP + Shikimate <=> ADP + Shikimate 3-phosphate (R02412, EC 2.7.1.71). Catalysed by shikimate kinase: NH44784_023271.
Step 6: Shikimate 3-phosphate <=> 5-O-(1-Carboxyvinyl)-3-phosphoshikimate. Phosphoenolpyruvate + Shikimate 3-phosphate <=> Orthophosphate + 5-O-(1-Carboxyvinyl)-3-phosphoshikimate (R03460, EC 2.5.1.19). Catalysed by 3-phosphoshikimate 1-carboxyvinyltransferase: NH44784_003691.
Step 7: 5-O-(1-Carboxyvinyl)-3-phosphoshikimate => Chorismate. 5-O-(1-Carboxyvinyl)-3-phosphoshikimate <=> Chorismate + Orthophosphate (R01714, EC 4.2.3.5). Catalysed by chorismate synthase: NH44784_038361.

## Tryptophan biosynthesis, chorismate => tryptophan (module M00023, complete in this genome)
Step 1: Chorismate => Anthranilate. Chorismate + Ammonia <=> Anthranilate + Pyruvate + H2O (R00985, EC 4.1.3.27). Catalysed by anthranilate synthase component I: NH44784_018251; anthranilate synthase component II: NH44784_018261. Alternatively: Chorismate + L-Glutamine <=> Anthranilate + Pyruvate + L-Glutamate (R00986, EC 4.1.3.27). Catalysed by anthranilate synthase component I: NH44784_018251; anthranilate synthase component II: NH44784_018261.
Step 2: Anthranilate <=> N-(5-Phospho-D-ribosyl)anthranilate. N-(5-Phospho-D-ribosyl)anthranilate + Diphosphate <=> Anthranilate + 5-Phospho-alpha-D-ribose 1-diphosphate (R01073, EC 2.4.2.18). Catalysed by anthranilate phosphoribosyltransferase: NH44784_018271.
Step 3: N-(5-Phospho-D-ribosyl)anthranilate <=> 1-(2-Carboxyphenylamino)-1-deoxy-D-ribulose 5-phosphate (R03509, EC 5.3.1.24). Catalysed by phosphoribosylanthranilate isomerase: NH44784_038541.
Step 4: 1-(2-Carboxyphenylamino)-1-deoxy-D-ribulose 5-phosphate <=> Indoleglycerol phosphate. 1-(2-Carboxyphenylamino)-1-deoxy-D-ribulose 5-phosphate <=> Indoleglycerol phosphate + CO2 + H2O (R03508, EC 4.1.1.48). Catalysed by indole-3-glycerol phosphate synthase: NH44784_018281.
Step 5: Indoleglycerol phosphate <=> L-Tryptophan. L-Serine + Indoleglycerol phosphate <=> L-Tryptophan + D-Glyceraldehyde 3-phosphate + H2O (R02722, EC 4.2.1.20). Catalysed by tryptophan synthase alpha chain: NH44784_005441, NH44784_054021; tryptophan synthase beta chain: NH44784_005451, NH44784_054031.

## Phenylalanine biosynthesis, chorismate => phenylpyruvate => phenylalanine (module M00024, complete in this genome)
Step 1: Chorismate <=> Prephenate (R01715, EC 5.4.99.5). Catalysed by chorismate mutase / prephenate dehydratase: NH44784_003721, NH44784_053211.
Step 2: Prephenate => Phenylpyruvate. Prephenate <=> Phenylpyruvate + H2O + CO2 (R01373, EC 4.2.1.51). Catalysed by chorismate mutase / prephenate dehydratase: NH44784_003721, NH44784_053211.
Step 3: Phenylpyruvate <=> L-Phenylalanine. L-Phenylalanine + 2-Oxoglutarate <=> Phenylpyruvate + L-Glutamate (R00694, EC 2.6.1.1, 2.6.1.57, 2.6.1.9). Catalysed by aspartate aminotransferase: NH44784_015681, NH44784_031161, NH44784_048761, NH44784_050391; histidinol-phosphate aminotransferase: NH44784_003711, NH44784_020071, NH44784_037571; aromatic-amino-acid transaminase: NH44784_054831.

## Tyrosine biosynthesis, chorismate => HPP => tyrosine (module M00025, complete in this genome)
Step 1: Chorismate <=> Prephenate. Reaction R01715 (NH44784_003721, NH44784_053211), as in step 1 of module M00024.
Step 2: Prephenate <=> 3-(4-Hydroxyphenyl)pyruvate. Prephenate + NAD+ <=> 3-(4-Hydroxyphenyl)pyruvate + CO2 + NADH + H+ (R01728, EC 1.3.1.12). Catalysed by prephenate dehydrogenase: NH44784_003701.
Step 3: 3-(4-Hydroxyphenyl)pyruvate <=> L-Tyrosine. L-Tyrosine + 2-Oxoglutarate <=> 3-(4-Hydroxyphenyl)pyruvate + L-Glutamate (R00734, EC 2.6.1.1, 2.6.1.57, 2.6.1.9). Catalysed by aspartate aminotransferase: NH44784_015681, NH44784_031161, NH44784_048761, NH44784_050391; histidinol-phosphate aminotransferase: NH44784_003711, NH44784_020071, NH44784_037571; aromatic-amino-acid transaminase: NH44784_054831.

## Further reactions
- Prephenate => L-Arogenate. Oxaloacetate + L-Arogenate <=> L-Aspartate + Prephenate (R01731, EC 2.6.1.57). Catalysed by aromatic-amino-acid transaminase: NH44784_054831.
- L-Arogenate => L-Phenylalanine. L-Arogenate <=> L-Phenylalanine + H2O + CO2 (R00691, EC 4.2.1.51). Catalysed by chorismate mutase / prephenate dehydratase: NH44784_003721, NH44784_053211.
- Indoleglycerol phosphate <=> Indole. Indoleglycerol phosphate <=> Indole + D-Glyceraldehyde 3-phosphate (R02340, EC 4.2.1.20). Catalysed by tryptophan synthase alpha chain: NH44784_005441, NH44784_054021; tryptophan synthase beta chain: NH44784_005451, NH44784_054031.
- Indole => L-Tryptophan. L-Serine + Indole <=> L-Tryptophan + H2O (R00674, EC 4.2.1.20). Catalysed by tryptophan synthase alpha chain: NH44784_005441, NH44784_054021; tryptophan synthase beta chain: NH44784_005451, NH44784_054031.

## Modules complete in this genome
- Shikimate pathway, phosphoenolpyruvate + erythrose-4P => chorismate (M00022)
- Tryptophan biosynthesis, chorismate => tryptophan (M00023)
- Phenylalanine biosynthesis, chorismate => phenylpyruvate => phenylalanine (M00024)
- Tyrosine biosynthesis, chorismate => HPP => tyrosine (M00025)
